Pathway: Protein export - Acidithiobacillus sp. M4-SHS-6
KEGG pathway acms03060
Organism: Acidithiobacillus sp. M4-SHS-6 (Prokaryotes > Bacteria > other Pseudomonadota > Acidithiobacillus)
The steps and any description are KEGG's general ones. This genome's genes are matched to them by orthology.
Only part of this genome's gene assignments is listed here.
Class: Genetic Information Processing > Folding, sorting and degradation

The protein export is the active transport of proteins from the cytoplasm to the exterior of the cell, or to the periplasmic compartment in Gram-negative bacteria. The sec dependent pathway is the general protein export system that transports newly synthesized proteins into or across the cell membrane. The translocation channel is formed from a conserved trimeric membrane protein complex, called the Sec61/SecY complex. The twin-arginine translocation (Tat) pathway is another protein transport system that transports folded proteins in bacteria, archaea, and chloroplasts. Many Tat systems comprise three functionally different membrane proteins, TatA, TatB, and TatC, but TatA and TatE seem to have overlapping functions, with TatA having by far the more important role.

## Genes
- ffs (ACJU26_08550): signal recognition particle 4.5S RNA [K01983]
- secE (ACJU26_14095): preprotein translocase subunit SecE [K03073]
- secF (ACJU26_09880): preprotein translocase subunit SecF [K03074]
- secG (ACJU26_02320): preprotein translocase subunit SecG [K03075]
- secY (ACJU26_13930): preprotein translocase subunit SecY [K03076]
- lspA (ACJU26_06385): signal peptidase II [K03101; EC 3.4.23.36]
- ftsY (ACJU26_13355): fused signal recognition particle receptor [K03110]
- tatA (ACJU26_15185): sec-independent protein translocase protein TatA [K03116]
- tatB (ACJU26_15190): sec-independent protein translocase protein TatB [K03117]
- tatC (ACJU26_15195): sec-independent protein translocase protein TatC [K03118]
- yajC (ACJU26_09890): preprotein translocase subunit YajC [K03210]
- yidC (ACJU26_15570): YidC/Oxa1 family membrane protein insertase [K03217]
